One subsystem of AGORA2 Enterococcus faecalis R508, a genome-scale metabolic model of Enterococcus faecalis R508, version 2.01: 10 reactions and 20 genes.

1. 2-dehydro-3-deoxy-6-phosphogalactonate aldolase, EC 4.1.2.21
   2-Dehydro-3-deoxy-D-galactonate 6-phosphate <-> Glyceraldehyde 3-phosphate + Pyruvate  (cytosol)
   Genes: HMPREF1344_RS10830 or WP_002372599.1
   MetaNetX MNXR55208

2. Tagatose-bisphosphate aldolase, EC 4.1.2.40
   D-Tagatose 1,6-biphosphate <-> Dihydroxyacetone phosphate + Glyceraldehyde 3-phosphate  (cytosol)
   Genes: HMPREF1344_RS14015 or HMPREF1344_RS12850
   MetaNetX MNXR51075

3. galactose-6-phosphate isomerase, EC 5.3.1.26
   6-Phospho-D-galactose <-> D-Tagatose 6-phosphate  (cytosol)
   Genes: HMPREF1344_RS13120 or HMPREF1344_RS13115
   MetaNetX MNXR55526

4. 3-Ketolactose galactohydrolase
   3-Ketolactose + H2O <-> 3-Keto-beta-D-galactose + beta D-glucose  (cytosol)
   Genes: WP_033591657.1 or WP_033591634.1 or HMPREF1344_RS12840

5. b-galactosidase, EC 3.2.1.23
   H2O + Lactose -> D-Galactose + D-glucose  (cytosol)
   Genes: (WP_033591634.1 or WP_033591657.1 or HMPREF1344_RS12840) or (HMPREF1344_RS12840 or WP_033591657.1 or WP_033591634.1)
   MetaNetX MNXR93705

6. Galactokinase, EC 2.7.1.6
   ATP + D-Galactose -> ADP + D-galactopyranose 1-phosphate + H+  (cytosol)
   Genes: HMPREF1344_RS15095 or WP_002420068.1
   MetaNetX MNXR32659

7. Galactose-1-Phosphate Uridylyltransferase, EC 2.7.7.10, 2.7.7.64
   D-galactopyranose 1-phosphate + H+ + UTP <-> Diphosphate + UDP-D-galactose(2-)  (cytosol)
   Genes: HMPREF1344_RS12395 or WP_002419291.1 or HMPREF1344_RS05830 or WP_029692858.1
   Rhea 14212; KEGG R00502; MetaNetX MNXR100014

8. UDPglucose 4-Epimerase, EC 5.1.3.2
   UDPglucose <-> UDP-D-galactose(2-)  (cytosol)
   Genes: HMPREF1344_RS06305 or HMPREF1344_RS13745 or HMPREF1344_RS11360
   KEGG R00291; MetaNetX MNXR105057

9. UDPglucose-Hexose-1-Phosphate Uridylyltransferase, EC 2.7.7.12
   D-galactopyranose 1-phosphate + UDPglucose <-> D-Glucose 1-phosphate + UDP-D-galactose(2-)  (cytosol)
   KEGG R00955; MetaNetX MNXR105090

10. UTP-Glucose-1-Phosphate Uridylyltransferase, EC 2.7.7.9
   D-Glucose 1-phosphate + H+ + UTP <-> Diphosphate + UDPglucose  (cytosol)
   Genes: WP_002357314.1 or HMPREF1344_RS15705
   MetaNetX MNXR69105

Genes: HMPREF1344_RS10830, WP_002372599.1, HMPREF1344_RS13120, HMPREF1344_RS13115, HMPREF1344_RS15095, WP_002420068.1, HMPREF1344_RS12395, WP_002419291.1, HMPREF1344_RS05830, WP_029692858.1, WP_002357314.1, HMPREF1344_RS15705, WP_033591657.1, WP_033591634.1, HMPREF1344_RS12840, HMPREF1344_RS14015, HMPREF1344_RS12850, HMPREF1344_RS06305, HMPREF1344_RS13745, HMPREF1344_RS11360

Subsystem: Galactose metabolism